stearate biosynthesis III (fungi) in an organism or community that the file does not name
Subsystem of YL27 (AGStecher/OMM12-Resource), a genome-scale metabolic model of an organism or community that the file does not name. It holds 42 reactions and 7 genes.

- H2O + Palmitoyl-CoA → H+ + CoA + Palmitate in the cytosol. Palmitoyl-CoA hydrolase (EC 3.1.2.2), no gene assigned.
- H+ + NADH + But-2-enoyl-[acyl-carrier protein] → NAD + Butyryl-ACP in the cytosol. Butyryl-[acyl-carrier protein]:malonyl-CoA C-acyltransferase(decarboxylating, oxoacyl- and enoyl-reducing) (EC 2.3.1.86), encoded by QQR07952_1 or QQR08847_1.
- H+ + Butyryl-ACP + Malonyl-acyl-carrierprotein- → CO2 + 3-Oxohexanoyl-[acp] + ACP in the cytosol. butyryl-[acyl-carrier protein]:malonyl-[acyl-carrier-protein] C-acyltransferase (decarboxylating) (EC 2.3.1.86), encoded by QQR07952_1 or QQR08580_1 or QQR08847_1 or QQR08915_1 or QQR09301_1.
- NADP + D-3-Hydroxyhexanoyl-[acp] ⇌ H+ + NADPH + 3-Oxohexanoyl-[acp] in the cytosol. (3R)-3-Hydroxyhexanoyl-[acyl-carrier-protein]:NADP+ oxidoreductase (EC 2.3.1.86), encoded by QQR07952_1 or QQR08847_1.
- Acetyl-CoA + ACP ⇌ CoA + Acetyl-ACP in the cytosol. acetyl-CoA:[acyl-carrier-protein] S-acetyltransferase (EC 2.3.1.86), encoded by QQR07952_1 or QQR08847_1 or QQR08915_1.
- H+ + Malonyl-acyl-carrierprotein- + Acetyl-ACP → CO2 + Acetoacetyl-ACP + ACP in the cytosol. Acyl-[acyl-carrier-protein]:malonyl-[acyl-carrier-protein] C-acyltransferase (decarboxylating) (EC 2.3.1.86), encoded by QQR07952_1 or QQR08580_1 or QQR08847_1 or QQR08915_1 or QQR09301_1.
- NADP + (R)-3-Hydroxybutanoyl-[acyl-carrier protein] ⇌ H+ + NADPH + Acetoacetyl-ACP in the cytosol. (3R)-3-Hydroxybutanoyl-[acyl-carrier protein]:NADP+ oxidoreductase (EC 2.3.1.86), encoded by QQR07952_1 or QQR08847_1.
- Malonyl-CoA + ACP → CoA + Malonyl-acyl-carrierprotein- in the cytosol. Malonyl-CoA:[acyl-carrier-protein] S-malonyltransferase (EC 2.3.1.86), encoded by QQR07952_1 or QQR08847_1 or QQR09165_1.
- H+ + Octanoyl-ACP + Malonyl-acyl-carrierprotein- → CO2 + 3-oxodecanoyl-acp + ACP in the cytosol. Octanoyl-[acyl-carrier protein]:malonyl-[acyl-carrier-protein] C-acyltransferase (decarboxylating) (EC 2.3.1.86), encoded by QQR07952_1 or QQR08580_1 or QQR08847_1 or QQR08915_1 or QQR09301_1.
- H+ + NADPH + 3-oxodecanoyl-acp → NADP + (R)-3-Hydroxydecanoyl-[acyl-carrier protein] in the cytosol. (3R)-3-Hydroxydecanoyl-[acyl-carrier-protein]:NADP+ oxidoreductase (EC 2.3.1.86), encoded by QQR07952_1 or QQR08847_1.
- (R)-3-Hydroxydecanoyl-[acyl-carrier protein] ⇌ H2O + (2E)-Decenoyl-[acp] in the cytosol. (3R)-3-Hydroxybutanoyl-[acyl-carrier-protein] hydro-lyase (EC 4.2.1.59, 4.2.1.58, 4.2.1.60, 4.2.1.61), encoded by QQR07952_1 or QQR08847_1 or QQR08901_1.
- H+ + NADH + (2E)-Decenoyl-[acp] → NAD + Decanoyl-ACP in the cytosol. Decanoyl-[acyl-carrier protein]:malonyl-CoA C-acyltransferase(decarboxylating, oxoacyl- and enoyl-reducing) (EC 2.3.1.86), encoded by QQR07952_1 or QQR08847_1.
- H+ + Decanoyl-ACP + Malonyl-acyl-carrierprotein- → CO2 + 3-oxododecanoyl-acp + ACP in the cytosol. Decanoyl-[acyl-carrier protein]:malonyl-[acyl-carrier-protein] C-acyltransferase (decarboxylating) (EC 2.3.1.86), encoded by QQR07952_1 or QQR08580_1 or QQR08847_1 or QQR08915_1 or QQR09301_1.
- NADP + D-3-Hydroxydodecanoyl-[acp] ⇌ H+ + NADPH + 3-oxododecanoyl-acp in the cytosol. (3R)-3-Hydroxydodecanoyl-[acyl-carrier-protein]:NADP+ oxidoreductase (EC 2.3.1.86), encoded by QQR07952_1 or QQR08847_1.
- H+ + Myristoyl-ACP + Malonyl-acyl-carrierprotein- → CO2 + 3-oxohexadecanoyl-acp + ACP in the cytosol. Tetradecanoyl-[acyl-carrier protein]:malonyl-[acyl-carrier-protein] C-acyltransferase (decarboxylating) (EC 2.3.1.86), encoded by QQR07952_1 or QQR08580_1 or QQR08847_1 or QQR08915_1 or QQR09301_1.
- NADP + R-3-hydroxypalmitoyl-acyl-carrierprotein- ⇌ H+ + NADPH + 3-oxohexadecanoyl-acp in the cytosol. (3R)-3-Hydroxypalmitoyl-[acyl-carrier-protein]:NADP+ oxidoreductase (EC 2.3.1.86), encoded by QQR07952_1 or QQR08847_1.
- H+ + Dodecanoyl-ACP + Malonyl-acyl-carrierprotein- → CO2 + 3-oxotetradecanoyl-acp + ACP in the cytosol. dodecanoyl-[acyl-carrier-protein]:malonyl-[acyl-carrier-protein] C-acyltransferase (decarboxylating) (EC 2.3.1.86), encoded by QQR07952_1 or QQR08580_1 or QQR08847_1 or QQR08915_1 or QQR09301_1.
- NADP + HMA ⇌ H+ + NADPH + 3-oxotetradecanoyl-acp in the cytosol. (3R)-3-Hydroxytetradecanoyl-[acyl-carrier-protein]:NADP+ oxidoreductase (EC 2.3.1.86), encoded by QQR07952_1 or QQR08847_1.
- H+ + Hexanoyl-ACP + Malonyl-acyl-carrierprotein- → CO2 + 3-oxooctanoyl-acp + ACP in the cytosol. hexanoyl-[acyl-carrier protein]:malonyl-[acyl-carrier-protein] C-acyltransferase (decarboxylating) (EC 2.3.1.86), encoded by QQR07952_1 or QQR08580_1 or QQR08847_1 or QQR08915_1 or QQR09301_1.
- NADP + (R)-3-Hydroxyoctanoyl-[acyl-carrier protein] ⇌ H+ + NADPH + 3-oxooctanoyl-acp in the cytosol. (3R)-3-Hydroxyoctanoyl-[acyl-carrier-protein]:NADP+ oxidoreductase (EC 2.3.1.86), encoded by QQR07952_1 or QQR08847_1.
- H+ + NADH + (2E)-Dodecenoyl-[acp] → NAD + Dodecanoyl-ACP in the cytosol. Dodecanoyl-[acyl-carrier protein]:malonyl-CoA C-acyltransferase(decarboxylating, oxoacyl- and enoyl-reducing) (EC 2.3.1.86), encoded by QQR07952_1 or QQR08847_1.
- D-3-Hydroxyhexanoyl-[acp] ⇌ H2O + (2E)-Hexenoyl-[acp] in the cytosol. (3R)-3-Hydroxybutanoyl-[acyl-carrier-protein] hydro-lyase (EC 4.2.1.59, 4.2.1.58, 4.2.1.60, 4.2.1.61), encoded by QQR07952_1 or QQR08847_1 or QQR08901_1.
- H+ + NADH + (2E)-Hexenoyl-[acp] → NAD + Hexanoyl-ACP in the cytosol. Hexanoyl-[acyl-carrier protein]:malonyl-CoA C-acyltransferase(decarboxylating, oxoacyl- and enoyl-reducing) (EC 2.3.1.86), encoded by QQR07952_1 or QQR08847_1.
- R-3-hydroxypalmitoyl-acyl-carrierprotein- ⇌ H2O + (2E)-Hexadecenoyl-[acp] in the cytosol. (3R)-3-Hydroxypalmitoyl-[acyl-carrier-protein] hydro-lyase (EC 4.2.1.59, 4.2.1.58, 4.2.1.60, 4.2.1.61), encoded by QQR07952_1 or QQR08847_1 or QQR08901_1.
- H+ + NADH + (2E)-Hexadecenoyl-[acp] → NAD + hexadecanoyl-acp in the cytosol. Hexadecanoyl-[acyl-carrier protein]:malonyl-CoA C-acyltransferase(decarboxylating, oxoacyl- and enoyl-reducing) (EC 2.3.1.86), encoded by QQR07952_1 or QQR08847_1.
- (R)-3-Hydroxyoctanoyl-[acyl-carrier protein] → H2O + (2E)-Octenoyl-[acp] in the cytosol. (3R)-3-Hydroxybutanoyl-[acyl-carrier-protein] hydro-lyase (EC 4.2.1.59, 4.2.1.58, 4.2.1.60, 4.2.1.61), encoded by QQR07952_1 or QQR08847_1 or QQR08901_1.
- H+ + NADH + (2E)-Octenoyl-[acp] → NAD + Octanoyl-ACP in the cytosol. Octanoyl-[acyl-carrier protein]:malonyl-CoA C-acyltransferase(decarboxylating, oxoacyl- and enoyl-reducing) (EC 2.3.1.86), encoded by QQR07952_1 or QQR08847_1.
- HMA ⇌ H2O + (2E)-Tetradecenoyl-[acp] in the cytosol. (3R)-3-Hydroxypalmitoyl-[acyl-carrier-protein] hydro-lyase (EC 4.2.1.59, 4.2.1.58, 4.2.1.60, 4.2.1.61), encoded by QQR07952_1 or QQR08847_1 or QQR08901_1.
- H+ + NADH + (2E)-Tetradecenoyl-[acp] → NAD + Myristoyl-ACP in the cytosol. Tetradecanoyl-[acyl-carrier protein]:malonyl-CoA C-acyltransferase(decarboxylating, oxoacyl- and enoyl-reducing) (EC 2.3.1.86), encoded by QQR07952_1 or QQR08847_1.
- H2O + Decanoyl-CoA → H+ + CoA + Decanoate in the cytosol. decanoyl-CoA hydrolase (EC 3.1.2.2), no gene assigned.
- H2O + Lauroyl-CoA → H+ + CoA + ddca in the cytosol. lauroyl-CoA hydrolase (EC 3.1.2.2), no gene assigned.
- H2O + Myristoyl-CoA → H+ + CoA + Myristic acid in the cytosol. myristoyl-CoA hydrolase (EC 3.1.2.2), no gene assigned.
- H2O + strcoa → H+ + CoA + ocdca in the cytosol. Stearoyl-CoA hydrolase (EC 3.1.2.2), no gene assigned.
- H2O + Icosanoyl-CoA → 2 H+ + CoA + Arachidic acid in the cytosol. Icosanoyl-CoA hydrolase (EC 3.1.2.2), no gene assigned.
- H2O + Oleoyl-CoA → H+ + CoA + Oleate in the cytosol. Oleoyl-CoA hydrolase (EC 3.1.2.2), no gene assigned.
- H2O + Linoleoyl-CoA → 2 H+ + CoA + Linoleate in the cytosol. Linoleoyl-CoA hydrolase (EC 3.1.2.2), no gene assigned.
- H2O + alpha-Linolenoyl-CoA → 2 H+ + CoA + Linolenate in the cytosol. rxn11713 (EC 3.1.2.2), no gene assigned.
- H2O + (5Z,8Z,11Z,14Z,17Z)-Icosapentaenoyl-CoA → 2 H+ + CoA + Eicosapentaenoic acid in the cytosol. rxn11714 (EC 3.1.2.2), no gene assigned.
- H2O + (4Z,7Z,10Z,13Z,16Z,19Z)-Docosahexaenoyl-CoA → 2 H+ + CoA + Docosahexaenoic acid in the cytosol. rxn11715 (EC 3.1.2.2), no gene assigned.
- H2O + gamma-Linolenoyl-CoA → 2 H+ + CoA + Gamolenic acid in the cytosol. rxn11716 (EC 3.1.2.2), no gene assigned.
- H2O + 8,11,14-Icosatrienoyl-CoA → 2 H+ + CoA + 8,11,14-Icosatrienoate in the cytosol. rxn11717 (EC 3.1.2.2), no gene assigned.
- H2O + Arachidonyl-CoA → 2 H+ + CoA + Arachidonate in the cytosol. rxn11718 (EC 3.1.2.2), no gene assigned.